Pathway: Biotin metabolism - Streptomyces sp. ICC1
KEGG pathway stii00780
Organism: Streptomyces sp. ICC1 (Prokaryotes > Bacteria > Actinomycetota > Streptomyces)
Genes are placed on KEGG's reference pathway by orthology. The organism may not use every step.
Only part of this genome's gene assignments is listed here.
Class: Metabolism > Metabolism of cofactors and vitamins

[Reactions]
  Malonyl-[acp] methyl ester => 3-Ketoglutaryl-[acp] methyl ester. Malonyl-[acp] methyl ester + Malonyl-[acyl-carrier protein] <=> 3-Ketoglutaryl-[acp] methyl ester + CO2 + Acyl-carrier protein (R10115, EC 2.3.1.179). Catalysed by 3-oxoacyl-[acyl-carrier-protein] synthase II: DRB96_26655.
  3-Ketoglutaryl-[acp] methyl ester => 3-Hydroxyglutaryl-[acp] methyl ester. 3-Ketoglutaryl-[acp] methyl ester + NADPH + H+ <=> 3-Hydroxyglutaryl-[acp] methyl ester + NADP+ (R10116, EC 1.1.1.100). Catalysed by 3-oxoacyl-[acyl-carrier protein] reductase: DRB96_06760.
  Glutaryl-[acp] methyl ester => 3-Ketopimeloyl-[acp] methyl ester. Glutaryl-[acp] methyl ester + Malonyl-[acyl-carrier protein] <=> 3-Ketopimeloyl-[acp] methyl ester + CO2 + Acyl-carrier protein (R10119, EC 2.3.1.179). Catalysed by 3-oxoacyl-[acyl-carrier-protein] synthase II: DRB96_26655.
  3-Ketopimeloyl-[acp] methyl ester => 3-Hydroxypimeloyl-[acp] methyl ester. 3-Ketopimeloyl-[acp] methyl ester + NADPH + H+ <=> 3-Hydroxypimeloyl-[acp] methyl ester + NADP+ (R10120, EC 1.1.1.100). Catalysed by 3-oxoacyl-[acyl-carrier protein] reductase: DRB96_06760.
  Pimeloyl-[acyl-carrier protein] => 8-Amino-7-oxononanoate. Pimeloyl-[acyl-carrier protein] + L-Alanine <=> 8-Amino-7-oxononanoate + Acyl-carrier protein + CO2 (R10124, EC 2.3.1.47). Catalysed by 8-amino-7-oxononanoate synthase: DRB96_27390.
  Pimeloyl-CoA => 8-Amino-7-oxononanoate. Pimeloyl-CoA + L-Alanine <=> 8-Amino-7-oxononanoate + CoA + CO2 (R03210, EC 2.3.1.47). Catalysed by 8-amino-7-oxononanoate synthase: DRB96_27390.

[Modules complete in this genome]
  Biotin biosynthesis, pimeloyl-ACP/CoA => biotin (M00123)
